Selenoamino acid metabolism in Bacillus atrophaeus Detrick 1
Subsystem of AGORA2 Bacillus atrophaeus Detrick 1, a genome-scale metabolic model of Bacillus atrophaeus Detrick 1, version 2.01. It holds 4 reactions and 14 genes.

reaction | equation | compartment | EC | gene rule | PMID
Cystathionine Gamma-Lyase | Water + selenomethionine <-> 2-Oxobutanoate + Methaneselenol + Ammonium | cytosol | 4.4.1.1 | 720556.3.2642.peg | -
Se-Adenosylselenohomocysteine Hydrolase | Water + Se-Adenosylselenohomocysteine -> Adenosine + Selenohomocysteine | cytosol | 3.3.1.1 | WP_003327129.1 or WP_003327145.1 or AAHT65_RS06580 [WP_003328096.1] or WP_003325058.1 or WP_003326602.1 | -
Selanocystathionine Beta-Synthase | Selenohomocysteine + L-serine -> Water + Selenocystathionine | cytosol | 4.2.1.22 | BATRDET1_RS12530 | -
selenocysteine synthase | Selenophosphate + L-Seryl-tRNA(Sec) -> proton + hydrogenphosphate + L-Selenocysteinyl-tRNA(Sec) | cytosol | 2.9.1.1 | BATRDET1_RS10050 or WP_003327933.1 or WP_003325051.1 or BATRDET1_RS09690 or WP_003325767.1 or WP_003326908.1 or BATRDET1_RS19830 | -